1950410.0 (lanl/friendlyNets): superpathway of branched chain amino acid biosynthesis
Organism: Bacteroidales bacterium UBA1458
3 reactions.
The model file names no subsystems; reactions are grouped by the subsystem or pathway that their identifiers have in BiGG, VMH, KEGG or MetaCyc, so a group may be only a fragment of its pathway.

- L-Threonine -> 2-Aminobut-2-enoate + H2O in the cytosol. rxn45899_c0, no gene assigned.
- 2-Aminobut-2-enoate -> 2-iminiobutanoate in the cytosol. rxn47659_c0, no gene assigned.
- H2O + 2-iminiobutanoate -> NH3 + 2-Oxobutyrate in the cytosol. rxn43798_c0 (EC 3.5.99.10), no gene assigned.